One subsystem of The Consensus Genome-Scale Metabolic Model of Yeast (hongzhonglu/digital_cell_course), a genome-scale metabolic model of Saccharomyces cerevisiae S288C: 49 reactions.

- myo-inositol 1,3,4,5,6-pentakisphosphate [cytoplasm] <-> myo-inositol 1,3,4,5,6-pentakisphosphate [nucleus]. 1D-myo-inositol 1,3,4,5,6-pentakisphosphate diffusion, no gene assigned. MetaNetX MNXR125284.
- 2-oxoglutarate [cytoplasm] <-> 2-oxoglutarate [nucleus]. 2-oxoglutarate transport, no gene assigned. MetaNetX MNXR95663.
- acetate [cytoplasm] <-> acetate [nucleus]. acetate transport, no gene assigned. MetaNetX MNXR95431.
- acetyl-CoA [cytoplasm] <-> acetyl-CoA [nucleus]. acetyl-CoA transport, no gene assigned. MetaNetX MNXR95223.
- ADP [cytoplasm] <-> ADP [nucleus]. ADP transport, no gene assigned. MetaNetX MNXR95484.
- AMP [nucleus] <-> AMP [cytoplasm]. AMP transport, no gene assigned. MetaNetX MNXR95830.
- ATP [cytoplasm] <-> ATP [nucleus]. ATP diffusion, no gene assigned. MetaNetX MNXR96140.
- bicarbonate [cytoplasm] <-> bicarbonate [nucleus]. bicarbonate transport, no gene assigned. MetaNetX MNXR100484.
- CDP [cytoplasm] <-> CDP [nucleus]. CDP transport, no gene assigned. MetaNetX MNXR96562.
- carbon dioxide [nucleus] <-> carbon dioxide [cytoplasm]. CO2 transport, no gene assigned. MetaNetX MNXR96810.
- coenzyme A [cytoplasm] <-> coenzyme A [nucleus]. coenzyme A transport, no gene assigned. MetaNetX MNXR96815.
- dADP [cytoplasm] <-> dADP [nucleus]. dADP transport, no gene assigned. MetaNetX MNXR97082.
- dCDP [cytoplasm] <-> dCDP [nucleus]. dCDP transport, no gene assigned. MetaNetX MNXR97182.
- deamido-NAD(+) [cytoplasm] <-> deamido-NAD(+) [nucleus]. deamino-NAD+ diffusion, no gene assigned. MetaNetX MNXR97625.
- dGDP [cytoplasm] <-> dGDP [nucleus]. dGDP transport, no gene assigned. MetaNetX MNXR97314.
- dUDP [cytoplasm] <-> dUDP [nucleus]. dUDP diffusion, no gene assigned. MetaNetX MNXR97812.
- dUMP [cytoplasm] <-> dUMP [nucleus]. dUMP transport, no gene assigned. MetaNetX MNXR97813.
- GDP [cytoplasm] <-> GDP [nucleus]. GDP transport, no gene assigned. MetaNetX MNXR100096.
- H+ [cytoplasm] <-> H+ [nucleus]. H+ diffusion, no gene assigned. MetaNetX MNXR100765.
- hydrogen peroxide [cytoplasm] <-> hydrogen peroxide [nucleus]. hydrogen peroxide transport, no gene assigned. MetaNetX MNXR98640.
- myo-inositol hexakisphosphate [cytoplasm] <-> myo-inositol hexakisphosphate [nucleus]. inositol hexakisphosphate transport, no gene assigned. MetaNetX MNXR101585.
- L-glutamate [cytoplasm] <-> L-glutamate [nucleus]. L-glutamate transport, no gene assigned. MetaNetX MNXR100301.
- L-glutamine [cytoplasm] <-> L-glutamine [nucleus]. L-glutamine transport, no gene assigned. MetaNetX MNXR100259.
- nicotinamide [cytoplasm] <-> nicotinamide [nucleus]. nicotinamide diffusion, no gene assigned. MetaNetX MNXR101918.
- NMN [cytoplasm] <-> NMN [nucleus]. NMN transport, no gene assigned. MetaNetX MNXR101972.
- UMP [cytoplasm] <-> UMP [nucleus]. UMP transport, no gene assigned. MetaNetX MNXR105127.
- H2O [cytoplasm] <-> H2O [nucleus]. water diffusion, no gene assigned. MetaNetX MNXR98641.
- 1-phosphatidyl-1D-myo-inositol 4,5-bisphosphate (1-16:0, 2-16:1) [nucleus] <-> 1-phosphatidyl-1D-myo-inositol 4,5-bisphosphate (1-16:0, 2-16:1) [cytoplasm]. 1-phosphatidyl-1D-myo-inositol 4,5-bisphosphate (1-16:0, 2-16:1) transport, nucleus-cytoplasm, no gene assigned.
- 1-phosphatidyl-1D-myo-inositol 4,5-bisphosphate (1-16:1, 2-16:1) [nucleus] <-> 1-phosphatidyl-1D-myo-inositol 4,5-bisphosphate (1-16:1, 2-16:1) [cytoplasm]. 1-phosphatidyl-1D-myo-inositol 4,5-bisphosphate (1-16:1, 2-16:1) transport, nucleus-cytoplasm, no gene assigned.
- 1-phosphatidyl-1D-myo-inositol 4,5-bisphosphate (1-18:0, 2-16:1) [nucleus] <-> 1-phosphatidyl-1D-myo-inositol 4,5-bisphosphate (1-18:0, 2-16:1) [cytoplasm]. 1-phosphatidyl-1D-myo-inositol 4,5-bisphosphate (1-18:0, 2-16:1) transport, nucleus-cytoplasm, no gene assigned.
- 1-phosphatidyl-1D-myo-inositol 4,5-bisphosphate (1-18:1, 2-16:1) [nucleus] <-> 1-phosphatidyl-1D-myo-inositol 4,5-bisphosphate (1-18:1, 2-16:1) [cytoplasm]. 1-phosphatidyl-1D-myo-inositol 4,5-bisphosphate (1-18:1, 2-16:1) transport, nucleus-cytoplasm, no gene assigned.
- 1-phosphatidyl-1D-myo-inositol 4,5-bisphosphate (1-16:0, 2-18:1) [nucleus] <-> 1-phosphatidyl-1D-myo-inositol 4,5-bisphosphate (1-16:0, 2-18:1) [cytoplasm]. 1-phosphatidyl-1D-myo-inositol 4,5-bisphosphate (1-16:0, 2-18:1) transport, nucleus-cytoplasm, no gene assigned.
- 1-phosphatidyl-1D-myo-inositol 4,5-bisphosphate (1-16:1, 2-18:1) [nucleus] <-> 1-phosphatidyl-1D-myo-inositol 4,5-bisphosphate (1-16:1, 2-18:1) [cytoplasm]. 1-phosphatidyl-1D-myo-inositol 4,5-bisphosphate (1-16:1, 2-18:1) transport, nucleus-cytoplasm, no gene assigned.
- 1-phosphatidyl-1D-myo-inositol 4,5-bisphosphate (1-18:0, 2-18:1) [nucleus] <-> 1-phosphatidyl-1D-myo-inositol 4,5-bisphosphate (1-18:0, 2-18:1) [cytoplasm]. 1-phosphatidyl-1D-myo-inositol 4,5-bisphosphate (1-18:0, 2-18:1) transport, nucleus-cytoplasm, no gene assigned.
- 1-phosphatidyl-1D-myo-inositol 4,5-bisphosphate (1-18:1, 2-18:1) [nucleus] <-> 1-phosphatidyl-1D-myo-inositol 4,5-bisphosphate (1-18:1, 2-18:1) [cytoplasm]. 1-phosphatidyl-1D-myo-inositol 4,5-bisphosphate (1-18:1, 2-18:1) transport, nucleus-cytoplasm, no gene assigned.
- diglyceride (1-16:0, 2-16:1) [nucleus] <-> diglyceride (1-16:0, 2-16:1) [cytoplasm]. diglyceride (1-16:0, 2-16:1) transport, nucleus-cytoplasm, no gene assigned.
- diglyceride (1-16:1, 2-16:1) [nucleus] <-> diglyceride (1-16:1, 2-16:1) [cytoplasm]. diglyceride (1-16:1, 2-16:1) transport, nucleus-cytoplasm, no gene assigned.
- diglyceride (1-18:0, 2-16:1) [nucleus] <-> diglyceride (1-18:0, 2-16:1) [cytoplasm]. diglyceride (1-18:0, 2-16:1) transport, nucleus-cytoplasm, no gene assigned.
- diglyceride (1-18:1, 2-16:1) [nucleus] <-> diglyceride (1-18:1, 2-16:1) [cytoplasm]. diglyceride (1-18:1, 2-16:1) transport, nucleus-cytoplasm, no gene assigned.
- diglyceride (1-16:0, 2-18:1) [nucleus] <-> diglyceride (1-16:0, 2-18:1) [cytoplasm]. diglyceride (1-16:0, 2-18:1) transport, nucleus-cytoplasm, no gene assigned.
- diglyceride (1-16:1, 2-18:1) [nucleus] <-> diglyceride (1-16:1, 2-18:1) [cytoplasm]. diglyceride (1-16:1, 2-18:1) transport, nucleus-cytoplasm, no gene assigned.
- diglyceride (1-18:0, 2-18:1) [nucleus] <-> diglyceride (1-18:0, 2-18:1) [cytoplasm]. diglyceride (1-18:0, 2-18:1) transport, nucleus-cytoplasm, no gene assigned.
- diglyceride (1-18:1, 2-18:1) [nucleus] <-> diglyceride (1-18:1, 2-18:1) [cytoplasm]. diglyceride (1-18:1, 2-18:1) transport, nucleus-cytoplasm, no gene assigned.
- ADP-ribose [cytoplasm] <-> ADP-ribose [nucleus]. ADP-ribose transport, no gene assigned. MetaNetX MNXR95481. added after Gapfilling (PR #185); unknown transporter
- UDP [cytoplasm] <-> UDP [nucleus]. UDP transport, no gene assigned. MetaNetX MNXR105076. added after Gapfilling (PR #185); unknown transporter
- TRX1 disulphide [cytoplasm] <-> TRX1 disulphide [nucleus]. TRX1 disulphide transport, no gene assigned. MetaNetX MNXR104921. added after Gapfilling (PR #185); seed:rxn13406; unknown transporter
- (R)-acetoin [cytoplasm] + H+ [cytoplasm] <-> H+ [nucleus] + (R)-acetoin [nucleus]. (R)-acetoin transport, no gene assigned. MetaNetX MNXR95426. added after Gapfilling (PR #185); unknown transporter
- S-adenosyl-L-methionine [cytoplasm] <-> S-adenosyl-L-methionine [nucleus]. S-adenosyl-L-methionine transport, no gene assigned. MetaNetX MNXR95809. added after Gapfilling (PR #185); seed:rxn09784;unknown transporter
- H+ [cytoplasm] + polyphosphate [cytoplasm] <-> H+ [nucleus] + polyphosphate [nucleus]. polyphosphate transport, c-n, no gene assigned. Volatile esters and polyphosphate curation (PR #337)

Subsystem: Transport [c, n]